Cardiolipin Biosynthesis CL(i-15:0/16:0/16:0/i-21:0) (SMP0687716)

Organism: Rattus norvegicus
Category: Metabolite Pathway / Metabolic
Propagated by homology from SMP0235909

Summary
Cardiolipin (CL) is an important component of the inner mitochondrial membrane where it constitutes about 20% of the total lipid composition. It is essential for the optimal function of numerous enzymes that are involved in mitochondrial energy metabolism (Wikipedia). Cardiolipin biosynthesis occurs mainly in the mitochondria, but there also exists an alternative synthesis route for CDP-diacylglycerol that takes place in the endoplasmic reticulum. This second route may supplement this pathway. All membrane-localized enzymes are coloured dark green in the image. First, dihydroxyacetone phosphate (or glycerone phosphate) from glycolysis is used by the cytosolic enzyme glycerol-3-phosphate dehydrogenase [NAD(+)] to synthesize sn-glycerol 3-phosphate. Second, the mitochondrial outer membrane enzyme glycerol-3-phosphate acyltransferase esterifies an acyl-group to the sn-1 position of sn-glycerol 3-phosphate to form 1-acyl-sn-glycerol 3-phosphate (lysophosphatidic acid or LPA). Third, the enzyme 1-acyl-sn-glycerol-3-phosphate acyltransferase converts LPA into phosphatidic acid (PA or 1,2-diacyl-sn-glycerol 3-phosphate) by esterifying an acyl-group to the sn-2 position of the glycerol backbone. PA is then transferred to the inner mitochondrial membrane to continue cardiolipin synthesis. Fourth, magnesium-dependent phosphatidate cytidylyltransferase catalyzes the conversion of PA into CDP-diacylglycerol. Fifth, CDP-diacylglycerol--glycerol-3-phosphate 3-phosphatidyltransferase synthesizes phosphatidylglycerophosphate (PGP). Sixth, phosphatidylglycerophosphatase and protein-tyrosine phosphatase dephosphorylates PGP to form phosphatidylglycerol (PG). Last, cardiolipin synthase catalyzes the synthesis of cardiolipin by transferring a phosphatidyl group from a second CDP-diacylglycerol to PG. It requires a divalent metal cation cofactor.

References
PMID 15057822, PMID 22673903, PMID 15489334, PMID 15632090